Cardiolipin Biosynthesis CL(18:1(9Z)/18:2(9Z,12Z)/14:0/16:1(9Z)) (SMP0214768)

Organism: Homo sapiens
Category: Metabolite Pathway / Metabolic

Description
Cardiolipin (CL) is an important component of the inner mitochondrial membrane where it constitutes about 20% of the total lipid composition. It is essential for the optimal function of numerous enzymes that are involved in mitochondrial energy metabolism (Wikipedia). Cardiolipin biosynthesis occurs mainly in the mitochondria, but there also exists an alternative synthesis route for CDP-diacylglycerol that takes place in the endoplasmic reticulum. This second route may supplement this pathway. All membrane-localized enzymes are coloured dark green in the image. First, dihydroxyacetone phosphate (or glycerone phosphate) from glycolysis is used by the cytosolic enzyme glycerol-3-phosphate dehydrogenase [NAD(+)] to synthesize sn-glycerol 3-phosphate. Second, the mitochondrial outer membrane enzyme glycerol-3-phosphate acyltransferase esterifies an acyl-group to the sn-1 position of sn-glycerol 3-phosphate to form 1-acyl-sn-glycerol 3-phosphate (lysophosphatidic acid or LPA). Third, the enzyme 1-acyl-sn-glycerol-3-phosphate acyltransferase converts LPA into phosphatidic acid (PA or 1,2-diacyl-sn-glycerol 3-phosphate) by esterifying an acyl-group to the sn-2 position of the glycerol backbone. PA is then transferred to the inner mitochondrial membrane to continue cardiolipin synthesis. Fourth, magnesium-dependent phosphatidate cytidylyltransferase catalyzes the conversion of PA into CDP-diacylglycerol. Fifth, CDP-diacylglycerol--glycerol-3-phosphate 3-phosphatidyltransferase synthesizes phosphatidylglycerophosphate (PGP). Sixth, phosphatidylglycerophosphatase and protein-tyrosine phosphatase dephosphorylates PGP to form phosphatidylglycerol (PG). Last, cardiolipin synthase catalyzes the synthesis of cardiolipin by transferring a phosphatidyl group from a second CDP-diacylglycerol to PG. It requires a divalent metal cation cofactor.

Reactions among these elements
1. Dihydroxyacetone phosphate + NADH => Glycerol 3-phosphate + NAD; catalysed by Glycerol-3-phosphate dehydrogenase [NAD(+)], cytoplasmic (GPD1)
2. Oleoyl-CoA + Glycerol 3-phosphate => Coenzyme A + LysoPA(18:1(9Z)/0:0); catalysed by Glycerol-3-phosphate acyltransferase (GPAM), glycerol-3-phosphate acyltransferase
3. LysoPA(18:1(9Z)/0:0) + Linoleoyl-CoA => PA(18:1(9Z)/18:2(9Z,12Z)) + Coenzyme A; catalysed by 1-Acyl-sn-glycerol-3-phosphate acyltransferase epsilon (AGPAT5)
4. Cytidine triphosphate + PA(18:1(9Z)/18:2(9Z,12Z)) => Pyrophosphate + CDP-DG(18:1(9Z)/18:2(9Z,12Z)); catalysed by Phosphatidate cytidylyltransferase 2 (CDS2)
5. CDP-DG(18:1(9Z)/18:2(9Z,12Z)) + Glycerol 3-phosphate => PGP(18:1(9Z)/18:2(9Z,12Z)) + Cytidine monophosphate; catalysed by CDP-diacylglycerol--glycerol-3-phosphate 3-phosphatidyltransferase, mitochondrial (PGS1)

Proteins
Glycerol-3-phosphate dehydrogenase [NAD(+)], cytoplasmic (GPD1, P21695); 1-Acyl-sn-glycerol-3-phosphate acyltransferase epsilon (AGPAT5, Q9NUQ2); Phosphatidate cytidylyltransferase 2 (CDS2, O95674); CDP-diacylglycerol--glycerol-3-phosphate 3-phosphatidyltransferase, mitochondrial (PGS1, Q32NB8); Phosphatidylglycerophosphatase and protein-tyrosine phosphatase 1 (PTPMT1, Q8WUK0); Cardiolipin synthase (CRLS1, Q9UJA2); Glycerol-3-phosphate acyltransferase

Genes in the diagram
GPAM

Metabolites
CDP-DG(14:0/16:1(9Z)); CDP-DG(18:1(9Z)/18:2(9Z,12Z)); Coenzyme A; Cytidine monophosphate; Cytidine triphosphate; Dihydroxyacetone phosphate; Glycerol 3-phosphate; Hydrogen Ion; Linoleoyl-CoA; LysoPA(18:1(9Z)/0:0); NAD; NADH; Oleoyl-CoA; PA(18:1(9Z)/18:2(9Z,12Z)); PG(16:0/16:0); PGP(18:1(9Z)/18:2(9Z,12Z)); Phosphate; Pyrophosphate; Water

References
PMID 16678169, PMID 21173190, PMID 22409430, PMID 18238778, PMID 24549054, PMID 7772607, PMID 14702039, PMID 17974005